# Cardiolipin Biosynthesis CL(15:0/20:0/22:0/23:0) (SMP0662668)

Organism: Rattus norvegicus
Category: Metabolite Pathway / Metabolic
Propagated by homology from SMP0222153

## Description
Cardiolipin (CL) is an important component of the inner mitochondrial membrane where it constitutes about 20% of the total lipid composition. It is essential for the optimal function of numerous enzymes that are involved in mitochondrial energy metabolism (Wikipedia). Cardiolipin biosynthesis occurs mainly in the mitochondria, but there also exists an alternative synthesis route for CDP-diacylglycerol that takes place in the endoplasmic reticulum. This second route may supplement this pathway. All membrane-localized enzymes are coloured dark green in the image. First, dihydroxyacetone phosphate (or glycerone phosphate) from glycolysis is used by the cytosolic enzyme glycerol-3-phosphate dehydrogenase [NAD(+)] to synthesize sn-glycerol 3-phosphate. Second, the mitochondrial outer membrane enzyme glycerol-3-phosphate acyltransferase esterifies an acyl-group to the sn-1 position of sn-glycerol 3-phosphate to form 1-acyl-sn-glycerol 3-phosphate (lysophosphatidic acid or LPA). Third, the enzyme 1-acyl-sn-glycerol-3-phosphate acyltransferase converts LPA into phosphatidic acid (PA or 1,2-diacyl-sn-glycerol 3-phosphate) by esterifying an acyl-group to the sn-2 position of the glycerol backbone. PA is then transferred to the inner mitochondrial membrane to continue cardiolipin synthesis. Fourth, magnesium-dependent phosphatidate cytidylyltransferase catalyzes the conversion of PA into CDP-diacylglycerol. Fifth, CDP-diacylglycerol--glycerol-3-phosphate 3-phosphatidyltransferase synthesizes phosphatidylglycerophosphate (PGP). Sixth, phosphatidylglycerophosphatase and protein-tyrosine phosphatase dephosphorylates PGP to form phosphatidylglycerol (PG). Last, cardiolipin synthase catalyzes the synthesis of cardiolipin by transferring a phosphatidyl group from a second CDP-diacylglycerol to PG. It requires a divalent metal cation cofactor.

## References
PMID 15057822, PMID 22673903, PMID 15489334, PMID 15632090